One subsystem of Path2Models BMID000000140291, a genome-scale metabolic model of Bacillus cereus (strain ATCC 14579 / DSM 31): 5 reactions and 8 genes.
The model assigns no subsystems; reactions are grouped by the KEGG pathway of their KEGG reaction, so a group may be only a fragment of its pathway. Arrows are two-way because the pipeline did not curate directions.

1. 3-methylcrotonyl-CoA:acetyl-CoA C-acyltransferase, EC 2.3.1.16
   CoA + 5-methyl-3-oxo-4-hexenoyl-CoA <=> acetyl-CoA(4-) + 3-methylbut-2-enoyl-CoA  (intracellular)
   Genes: BC5003

2. 7-methyl-3-oxo-6-octenoyl-CoA:acetyl-CoA C-acyltransferase, EC 2.3.1.-, 2.3.1.16
   CoA + 7-methyl-3-oxooct-6-enoyl-CoA OK <=> acetyl-CoA(4-) + 5-methylhex-4-enoyl-CoA  (intracellular)
   Genes: BC5003

3. R08092, EC 1.3.99.-
   FADH2 + (2E)-5-methylhexa-2,4-dienoyl-CoA <=> 5-methylhex-4-enoyl-CoA + FAD  (intracellular)
   Genes: BC2288 or BC5002 or BC5341 or BC5342

4. R08097, EC 2.8.3.-
   H2O + cis-geranoyl-CoA(4-) <=> H(+) + CoA + geranate  (intracellular)
   Genes: BC1790 or BC2247

5. 3-hydroxy-3-(4-methylpent-3-en-1-yl)glutaryl-CoA acetate-lyase (7-methyl-3-oxooct-6-enoyl-CoA-forming), EC 4.1.3.26, 4.1.3.4
   4 H(+) + acetate + 7-methyl-3-oxooct-6-enoyl-CoA OK <=> 4 H(+) + 3-hydroxy-3-(4-methylpent-3-en-1-yl)glutaryl-CoA(5-)  (intracellular)
   Genes: BC2486

Subsystem: Geraniol degradation